One subsystem of Model Exported from COBRA Toolbox (emilpaulitz/PCM), a genome-scale metabolic model of an organism or community that the file does not name: 5926 reactions and 125 genes (part 16 of 223).

reaction | equation | compartment | EC | gene rule | PMID
ATPase | Adenosine 5-diphosphate [chloroplast] + Orthophosphate [chloroplast] + 4 H+, proton [thylakoidLumen] + 0.032 prot_G01637 [chloroplast] + 0.0162728 prot_G01651 [chloroplast] + 0.0328775 prot_G01680 [chloroplast] + 0.00481268 prot_G01687 [chloroplast] + 0.0149979 prot_P56759 [chloroplast] + 0.00568091 prot_P56760 [chloroplast] => H2O, water [chloroplast] + Adenosine 5-triphosphate [chloroplast] + 3 H+, proton [chloroplast] | several | 3.6.3.14 | ATTanz_1_CG10060 and ATTanz_1_CG10120 and ATTanz_1_CG10770 and ATTanz_1_CG10780 and AtCg00130 and AtCg00140 | -
ATPase (reversible) | H2O, water [chloroplast] + Adenosine 5-triphosphate [chloroplast] + 3 H+, proton [chloroplast] + 0.032 prot_G01637 [chloroplast] + 0.0162728 prot_G01651 [chloroplast] + 0.0328775 prot_G01680 [chloroplast] + 0.00481268 prot_G01687 [chloroplast] + 0.0149979 prot_P56759 [chloroplast] + 0.00568091 prot_P56760 [chloroplast] => Adenosine 5-diphosphate [chloroplast] + Orthophosphate [chloroplast] + 4 H+, proton [thylakoidLumen] | several | 3.6.3.14 | ATTanz_1_CG10060 and ATTanz_1_CG10120 and ATTanz_1_CG10770 and ATTanz_1_CG10780 and AtCg00130 and AtCg00140 | -
ATPase | Adenosine 5-diphosphate [chloroplast] + Orthophosphate [chloroplast] + 4 H+, proton [thylakoidLumen] + 0.032 prot_G01637 [chloroplast] + 0.0328775 prot_G01645 [chloroplast] + 0.00481268 prot_G01687 [chloroplast] + 0.0162728 prot_G01787 [chloroplast] + 0.0149979 prot_P56759 [chloroplast] + 0.00568091 prot_P56760 [chloroplast] => H2O, water [chloroplast] + Adenosine 5-triphosphate [chloroplast] + 3 H+, proton [chloroplast] | several | 3.6.3.14 | ATTanz_1_CG10050 and ATTanz_1_CG10130 and ATTanz_1_CG10770 and ATTanz_1_CG10780 and AtCg00130 and AtCg00140 | -
ATPase (reversible) | H2O, water [chloroplast] + Adenosine 5-triphosphate [chloroplast] + 3 H+, proton [chloroplast] + 0.032 prot_G01637 [chloroplast] + 0.0328775 prot_G01645 [chloroplast] + 0.00481268 prot_G01687 [chloroplast] + 0.0162728 prot_G01787 [chloroplast] + 0.0149979 prot_P56759 [chloroplast] + 0.00568091 prot_P56760 [chloroplast] => Adenosine 5-diphosphate [chloroplast] + Orthophosphate [chloroplast] + 4 H+, proton [thylakoidLumen] | several | 3.6.3.14 | ATTanz_1_CG10050 and ATTanz_1_CG10130 and ATTanz_1_CG10770 and ATTanz_1_CG10780 and AtCg00130 and AtCg00140 | -
ATPase | Adenosine 5-diphosphate [chloroplast] + Orthophosphate [chloroplast] + 4 H+, proton [thylakoidLumen] + 0.0162728 prot_G01651 [chloroplast] + 0.00481268 prot_G01660 [chloroplast] + 0.0328775 prot_G01680 [chloroplast] + 0.032 prot_G01773 [chloroplast] + 0.0149979 prot_P56759 [chloroplast] + 0.00568091 prot_P56760 [chloroplast] => H2O, water [chloroplast] + Adenosine 5-triphosphate [chloroplast] + 3 H+, proton [chloroplast] | several | 3.6.3.14 | ATTanz_1_CG10060 and ATTanz_1_CG10120 and ATTanz_1_CG10670 and ATTanz_1_CG10860 and AtCg00130 and AtCg00140 | -
ATPase (reversible) | H2O, water [chloroplast] + Adenosine 5-triphosphate [chloroplast] + 3 H+, proton [chloroplast] + 0.0162728 prot_G01651 [chloroplast] + 0.00481268 prot_G01660 [chloroplast] + 0.0328775 prot_G01680 [chloroplast] + 0.032 prot_G01773 [chloroplast] + 0.0149979 prot_P56759 [chloroplast] + 0.00568091 prot_P56760 [chloroplast] => Adenosine 5-diphosphate [chloroplast] + Orthophosphate [chloroplast] + 4 H+, proton [thylakoidLumen] | several | 3.6.3.14 | ATTanz_1_CG10060 and ATTanz_1_CG10120 and ATTanz_1_CG10670 and ATTanz_1_CG10860 and AtCg00130 and AtCg00140 | -
ATPase | Adenosine 5-diphosphate [chloroplast] + Orthophosphate [chloroplast] + 4 H+, proton [thylakoidLumen] + 0.032 prot_G01612 [chloroplast] + 0.0162728 prot_G01651 [chloroplast] + 0.0328775 prot_G01680 [chloroplast] + 0.00481268 prot_G01758 [chloroplast] + 0.0149979 prot_P56759 [chloroplast] + 0.00568091 prot_P56760 [chloroplast] => H2O, water [chloroplast] + Adenosine 5-triphosphate [chloroplast] + 3 H+, proton [chloroplast] | several | 3.6.3.14 | ATTanz_1_CG10060 and ATTanz_1_CG10120 and ATTanz_1_CG10660 and ATTanz_1_CG10870 and AtCg00130 and AtCg00140 | -
ATPase (reversible) | H2O, water [chloroplast] + Adenosine 5-triphosphate [chloroplast] + 3 H+, proton [chloroplast] + 0.032 prot_G01612 [chloroplast] + 0.0162728 prot_G01651 [chloroplast] + 0.0328775 prot_G01680 [chloroplast] + 0.00481268 prot_G01758 [chloroplast] + 0.0149979 prot_P56759 [chloroplast] + 0.00568091 prot_P56760 [chloroplast] => Adenosine 5-diphosphate [chloroplast] + Orthophosphate [chloroplast] + 4 H+, proton [thylakoidLumen] | several | 3.6.3.14 | ATTanz_1_CG10060 and ATTanz_1_CG10120 and ATTanz_1_CG10660 and ATTanz_1_CG10870 and AtCg00130 and AtCg00140 | -
ATPase | Adenosine 5-diphosphate [chloroplast] + Orthophosphate [chloroplast] + 4 H+, proton [thylakoidLumen] + 0.0328775 prot_G01645 [chloroplast] + 0.00481268 prot_G01660 [chloroplast] + 0.032 prot_G01773 [chloroplast] + 0.0162728 prot_G01787 [chloroplast] + 0.0149979 prot_P56759 [chloroplast] + 0.00568091 prot_P56760 [chloroplast] => H2O, water [chloroplast] + Adenosine 5-triphosphate [chloroplast] + 3 H+, proton [chloroplast] | several | 3.6.3.14 | ATTanz_1_CG10050 and ATTanz_1_CG10130 and ATTanz_1_CG10670 and ATTanz_1_CG10860 and AtCg00130 and AtCg00140 | -
ATPase (reversible) | H2O, water [chloroplast] + Adenosine 5-triphosphate [chloroplast] + 3 H+, proton [chloroplast] + 0.0328775 prot_G01645 [chloroplast] + 0.00481268 prot_G01660 [chloroplast] + 0.032 prot_G01773 [chloroplast] + 0.0162728 prot_G01787 [chloroplast] + 0.0149979 prot_P56759 [chloroplast] + 0.00568091 prot_P56760 [chloroplast] => Adenosine 5-diphosphate [chloroplast] + Orthophosphate [chloroplast] + 4 H+, proton [thylakoidLumen] | several | 3.6.3.14 | ATTanz_1_CG10050 and ATTanz_1_CG10130 and ATTanz_1_CG10670 and ATTanz_1_CG10860 and AtCg00130 and AtCg00140 | -
ATPase | Adenosine 5-diphosphate [chloroplast] + Orthophosphate [chloroplast] + 4 H+, proton [thylakoidLumen] + 0.0162728 prot_G01615 [chloroplast] + 0.00481268 prot_G01660 [chloroplast] + 0.0328775 prot_G01681 [chloroplast] + 0.032 prot_G01770 [chloroplast] + 0.0149979 prot_P56759 [chloroplast] + 0.00568091 prot_P56760 [chloroplast] => H2O, water [chloroplast] + Adenosine 5-triphosphate [chloroplast] + 3 H+, proton [chloroplast] | several | 3.6.3.14 | ATTanz_1_CG10200 and ATTanz_1_CG10460 and ATTanz_1_CG10860 and ATTanz_1_CG10970 and AtCg00130 and AtCg00140 | -
ATPase (reversible) | H2O, water [chloroplast] + Adenosine 5-triphosphate [chloroplast] + 3 H+, proton [chloroplast] + 0.0162728 prot_G01615 [chloroplast] + 0.00481268 prot_G01660 [chloroplast] + 0.0328775 prot_G01681 [chloroplast] + 0.032 prot_G01770 [chloroplast] + 0.0149979 prot_P56759 [chloroplast] + 0.00568091 prot_P56760 [chloroplast] => Adenosine 5-diphosphate [chloroplast] + Orthophosphate [chloroplast] + 4 H+, proton [thylakoidLumen] | several | 3.6.3.14 | ATTanz_1_CG10200 and ATTanz_1_CG10460 and ATTanz_1_CG10860 and ATTanz_1_CG10970 and AtCg00130 and AtCg00140 | -
ATPase | Adenosine 5-diphosphate [chloroplast] + Orthophosphate [chloroplast] + 4 H+, proton [thylakoidLumen] + 0.032 prot_G01612 [chloroplast] + 0.0328775 prot_G01645 [chloroplast] + 0.00481268 prot_G01758 [chloroplast] + 0.0162728 prot_G01787 [chloroplast] + 0.0149979 prot_P56759 [chloroplast] + 0.00568091 prot_P56760 [chloroplast] => H2O, water [chloroplast] + Adenosine 5-triphosphate [chloroplast] + 3 H+, proton [chloroplast] | several | 3.6.3.14 | ATTanz_1_CG10050 and ATTanz_1_CG10130 and ATTanz_1_CG10660 and ATTanz_1_CG10870 and AtCg00130 and AtCg00140 | -
ATPase (reversible) | H2O, water [chloroplast] + Adenosine 5-triphosphate [chloroplast] + 3 H+, proton [chloroplast] + 0.032 prot_G01612 [chloroplast] + 0.0328775 prot_G01645 [chloroplast] + 0.00481268 prot_G01758 [chloroplast] + 0.0162728 prot_G01787 [chloroplast] + 0.0149979 prot_P56759 [chloroplast] + 0.00568091 prot_P56760 [chloroplast] => Adenosine 5-diphosphate [chloroplast] + Orthophosphate [chloroplast] + 4 H+, proton [thylakoidLumen] | several | 3.6.3.14 | ATTanz_1_CG10050 and ATTanz_1_CG10130 and ATTanz_1_CG10660 and ATTanz_1_CG10870 and AtCg00130 and AtCg00140 | -
ATPase | Adenosine 5-diphosphate [chloroplast] + Orthophosphate [chloroplast] + 4 H+, proton [thylakoidLumen] + 0.0162728 prot_G01651 [chloroplast] + 0.0328775 prot_G01661 [chloroplast] + 0.00481268 prot_G01758 [chloroplast] + 0.032 prot_G01773 [chloroplast] + 0.0149979 prot_P56759 [chloroplast] + 0.00568091 prot_P56760 [chloroplast] => H2O, water [chloroplast] + Adenosine 5-triphosphate [chloroplast] + 3 H+, proton [chloroplast] | several | 3.6.3.14 | ATTanz_1_CG10060 and ATTanz_1_CG10310 and ATTanz_1_CG10660 and ATTanz_1_CG10670 and AtCg00130 and AtCg00140 | -
ATPase (reversible) | H2O, water [chloroplast] + Adenosine 5-triphosphate [chloroplast] + 3 H+, proton [chloroplast] + 0.0162728 prot_G01651 [chloroplast] + 0.0328775 prot_G01661 [chloroplast] + 0.00481268 prot_G01758 [chloroplast] + 0.032 prot_G01773 [chloroplast] + 0.0149979 prot_P56759 [chloroplast] + 0.00568091 prot_P56760 [chloroplast] => Adenosine 5-diphosphate [chloroplast] + Orthophosphate [chloroplast] + 4 H+, proton [thylakoidLumen] | several | 3.6.3.14 | ATTanz_1_CG10060 and ATTanz_1_CG10310 and ATTanz_1_CG10660 and ATTanz_1_CG10670 and AtCg00130 and AtCg00140 | -
ATPase | Adenosine 5-diphosphate [chloroplast] + Orthophosphate [chloroplast] + 4 H+, proton [thylakoidLumen] + 0.0162728 prot_G01651 [chloroplast] + 0.0328775 prot_G01681 [chloroplast] + 0.00481268 prot_G01687 [chloroplast] + 0.032 prot_G01773 [chloroplast] + 0.0149979 prot_P56759 [chloroplast] + 0.00568091 prot_P56760 [chloroplast] => H2O, water [chloroplast] + Adenosine 5-triphosphate [chloroplast] + 3 H+, proton [chloroplast] | several | 3.6.3.14 | ATTanz_1_CG10060 and ATTanz_1_CG10200 and ATTanz_1_CG10670 and ATTanz_1_CG10770 and AtCg00130 and AtCg00140 | -
ATPase (reversible) | H2O, water [chloroplast] + Adenosine 5-triphosphate [chloroplast] + 3 H+, proton [chloroplast] + 0.0162728 prot_G01651 [chloroplast] + 0.0328775 prot_G01681 [chloroplast] + 0.00481268 prot_G01687 [chloroplast] + 0.032 prot_G01773 [chloroplast] + 0.0149979 prot_P56759 [chloroplast] + 0.00568091 prot_P56760 [chloroplast] => Adenosine 5-diphosphate [chloroplast] + Orthophosphate [chloroplast] + 4 H+, proton [thylakoidLumen] | several | 3.6.3.14 | ATTanz_1_CG10060 and ATTanz_1_CG10200 and ATTanz_1_CG10670 and ATTanz_1_CG10770 and AtCg00130 and AtCg00140 | -
ATPase | Adenosine 5-diphosphate [chloroplast] + Orthophosphate [chloroplast] + 4 H+, proton [thylakoidLumen] + 0.032 prot_G01637 [chloroplast] + 0.0162728 prot_G01651 [chloroplast] + 0.0328775 prot_G01681 [chloroplast] + 0.00481268 prot_G01758 [chloroplast] + 0.0149979 prot_P56759 [chloroplast] + 0.00568091 prot_P56760 [chloroplast] => H2O, water [chloroplast] + Adenosine 5-triphosphate [chloroplast] + 3 H+, proton [chloroplast] | several | 3.6.3.14 | ATTanz_1_CG10060 and ATTanz_1_CG10200 and ATTanz_1_CG10660 and ATTanz_1_CG10780 and AtCg00130 and AtCg00140 | -
ATPase (reversible) | H2O, water [chloroplast] + Adenosine 5-triphosphate [chloroplast] + 3 H+, proton [chloroplast] + 0.032 prot_G01637 [chloroplast] + 0.0162728 prot_G01651 [chloroplast] + 0.0328775 prot_G01681 [chloroplast] + 0.00481268 prot_G01758 [chloroplast] + 0.0149979 prot_P56759 [chloroplast] + 0.00568091 prot_P56760 [chloroplast] => Adenosine 5-diphosphate [chloroplast] + Orthophosphate [chloroplast] + 4 H+, proton [thylakoidLumen] | several | 3.6.3.14 | ATTanz_1_CG10060 and ATTanz_1_CG10200 and ATTanz_1_CG10660 and ATTanz_1_CG10780 and AtCg00130 and AtCg00140 | -
ATPase | Adenosine 5-diphosphate [chloroplast] + Orthophosphate [chloroplast] + 4 H+, proton [thylakoidLumen] + 0.0328775 prot_G01645 [chloroplast] + 0.00481268 prot_G01758 [chloroplast] + 0.032 prot_G01773 [chloroplast] + 0.0162728 prot_G01781 [chloroplast] + 0.0149979 prot_P56759 [chloroplast] + 0.00568091 prot_P56760 [chloroplast] => H2O, water [chloroplast] + Adenosine 5-triphosphate [chloroplast] + 3 H+, proton [chloroplast] | several | 3.6.3.14 | ATTanz_1_CG10050 and ATTanz_1_CG10320 and ATTanz_1_CG10660 and ATTanz_1_CG10670 and AtCg00130 and AtCg00140 | -
ATPase (reversible) | H2O, water [chloroplast] + Adenosine 5-triphosphate [chloroplast] + 3 H+, proton [chloroplast] + 0.0328775 prot_G01645 [chloroplast] + 0.00481268 prot_G01758 [chloroplast] + 0.032 prot_G01773 [chloroplast] + 0.0162728 prot_G01781 [chloroplast] + 0.0149979 prot_P56759 [chloroplast] + 0.00568091 prot_P56760 [chloroplast] => Adenosine 5-diphosphate [chloroplast] + Orthophosphate [chloroplast] + 4 H+, proton [thylakoidLumen] | several | 3.6.3.14 | ATTanz_1_CG10050 and ATTanz_1_CG10320 and ATTanz_1_CG10660 and ATTanz_1_CG10670 and AtCg00130 and AtCg00140 | -
ATPase | Adenosine 5-diphosphate [chloroplast] + Orthophosphate [chloroplast] + 4 H+, proton [thylakoidLumen] + 0.0328775 prot_G01645 [chloroplast] + 0.00481268 prot_G01687 [chloroplast] + 0.0162728 prot_G01766 [chloroplast] + 0.032 prot_G01773 [chloroplast] + 0.0149979 prot_P56759 [chloroplast] + 0.00568091 prot_P56760 [chloroplast] => H2O, water [chloroplast] + Adenosine 5-triphosphate [chloroplast] + 3 H+, proton [chloroplast] | several | 3.6.3.14 | ATTanz_1_CG10050 and ATTanz_1_CG10210 and ATTanz_1_CG10670 and ATTanz_1_CG10770 and AtCg00130 and AtCg00140 | -
ATPase (reversible) | H2O, water [chloroplast] + Adenosine 5-triphosphate [chloroplast] + 3 H+, proton [chloroplast] + 0.0328775 prot_G01645 [chloroplast] + 0.00481268 prot_G01687 [chloroplast] + 0.0162728 prot_G01766 [chloroplast] + 0.032 prot_G01773 [chloroplast] + 0.0149979 prot_P56759 [chloroplast] + 0.00568091 prot_P56760 [chloroplast] => Adenosine 5-diphosphate [chloroplast] + Orthophosphate [chloroplast] + 4 H+, proton [thylakoidLumen] | several | 3.6.3.14 | ATTanz_1_CG10050 and ATTanz_1_CG10210 and ATTanz_1_CG10670 and ATTanz_1_CG10770 and AtCg00130 and AtCg00140 | -
ATPase | Adenosine 5-diphosphate [chloroplast] + Orthophosphate [chloroplast] + 4 H+, proton [thylakoidLumen] + 0.032 prot_G01637 [chloroplast] + 0.0328775 prot_G01645 [chloroplast] + 0.00481268 prot_G01758 [chloroplast] + 0.0162728 prot_G01766 [chloroplast] + 0.0149979 prot_P56759 [chloroplast] + 0.00568091 prot_P56760 [chloroplast] => H2O, water [chloroplast] + Adenosine 5-triphosphate [chloroplast] + 3 H+, proton [chloroplast] | several | 3.6.3.14 | ATTanz_1_CG10050 and ATTanz_1_CG10210 and ATTanz_1_CG10660 and ATTanz_1_CG10780 and AtCg00130 and AtCg00140 | -
ATPase (reversible) | H2O, water [chloroplast] + Adenosine 5-triphosphate [chloroplast] + 3 H+, proton [chloroplast] + 0.032 prot_G01637 [chloroplast] + 0.0328775 prot_G01645 [chloroplast] + 0.00481268 prot_G01758 [chloroplast] + 0.0162728 prot_G01766 [chloroplast] + 0.0149979 prot_P56759 [chloroplast] + 0.00568091 prot_P56760 [chloroplast] => Adenosine 5-diphosphate [chloroplast] + Orthophosphate [chloroplast] + 4 H+, proton [thylakoidLumen] | several | 3.6.3.14 | ATTanz_1_CG10050 and ATTanz_1_CG10210 and ATTanz_1_CG10660 and ATTanz_1_CG10780 and AtCg00130 and AtCg00140 | -
ATPase | Adenosine 5-diphosphate [chloroplast] + Orthophosphate [chloroplast] + 4 H+, proton [thylakoidLumen] + 0.0328775 prot_G01680 [chloroplast] + 0.00481268 prot_G01687 [chloroplast] + 0.032 prot_G01773 [chloroplast] + 0.0162728 prot_G01787 [chloroplast] + 0.0149979 prot_P56759 [chloroplast] + 0.00568091 prot_P56760 [chloroplast] => H2O, water [chloroplast] + Adenosine 5-triphosphate [chloroplast] + 3 H+, proton [chloroplast] | several | 3.6.3.14 | ATTanz_1_CG10120 and ATTanz_1_CG10130 and ATTanz_1_CG10670 and ATTanz_1_CG10770 and AtCg00130 and AtCg00140 | -
ATPase (reversible) | H2O, water [chloroplast] + Adenosine 5-triphosphate [chloroplast] + 3 H+, proton [chloroplast] + 0.0328775 prot_G01680 [chloroplast] + 0.00481268 prot_G01687 [chloroplast] + 0.032 prot_G01773 [chloroplast] + 0.0162728 prot_G01787 [chloroplast] + 0.0149979 prot_P56759 [chloroplast] + 0.00568091 prot_P56760 [chloroplast] => Adenosine 5-diphosphate [chloroplast] + Orthophosphate [chloroplast] + 4 H+, proton [thylakoidLumen] | several | 3.6.3.14 | ATTanz_1_CG10120 and ATTanz_1_CG10130 and ATTanz_1_CG10670 and ATTanz_1_CG10770 and AtCg00130 and AtCg00140 | -
ATPase | Adenosine 5-diphosphate [chloroplast] + Orthophosphate [chloroplast] + 4 H+, proton [thylakoidLumen] + 0.032 prot_G01637 [chloroplast] + 0.0328775 prot_G01680 [chloroplast] + 0.00481268 prot_G01758 [chloroplast] + 0.0162728 prot_G01787 [chloroplast] + 0.0149979 prot_P56759 [chloroplast] + 0.00568091 prot_P56760 [chloroplast] => H2O, water [chloroplast] + Adenosine 5-triphosphate [chloroplast] + 3 H+, proton [chloroplast] | several | 3.6.3.14 | ATTanz_1_CG10120 and ATTanz_1_CG10130 and ATTanz_1_CG10660 and ATTanz_1_CG10780 and AtCg00130 and AtCg00140 | -
ATPase (reversible) | H2O, water [chloroplast] + Adenosine 5-triphosphate [chloroplast] + 3 H+, proton [chloroplast] + 0.032 prot_G01637 [chloroplast] + 0.0328775 prot_G01680 [chloroplast] + 0.00481268 prot_G01758 [chloroplast] + 0.0162728 prot_G01787 [chloroplast] + 0.0149979 prot_P56759 [chloroplast] + 0.00568091 prot_P56760 [chloroplast] => Adenosine 5-diphosphate [chloroplast] + Orthophosphate [chloroplast] + 4 H+, proton [thylakoidLumen] | several | 3.6.3.14 | ATTanz_1_CG10120 and ATTanz_1_CG10130 and ATTanz_1_CG10660 and ATTanz_1_CG10780 and AtCg00130 and AtCg00140 | -
ATPase | Adenosine 5-diphosphate [chloroplast] + Orthophosphate [chloroplast] + 4 H+, proton [thylakoidLumen] + 0.0328775 prot_G01681 [chloroplast] + 0.00481268 prot_G01758 [chloroplast] + 0.032 prot_G01773 [chloroplast] + 0.0162728 prot_G01787 [chloroplast] + 0.0149979 prot_P56759 [chloroplast] + 0.00568091 prot_P56760 [chloroplast] => H2O, water [chloroplast] + Adenosine 5-triphosphate [chloroplast] + 3 H+, proton [chloroplast] | several | 3.6.3.14 | ATTanz_1_CG10130 and ATTanz_1_CG10200 and ATTanz_1_CG10660 and ATTanz_1_CG10670 and AtCg00130 and AtCg00140 | -
ATPase (reversible) | H2O, water [chloroplast] + Adenosine 5-triphosphate [chloroplast] + 3 H+, proton [chloroplast] + 0.0328775 prot_G01681 [chloroplast] + 0.00481268 prot_G01758 [chloroplast] + 0.032 prot_G01773 [chloroplast] + 0.0162728 prot_G01787 [chloroplast] + 0.0149979 prot_P56759 [chloroplast] + 0.00568091 prot_P56760 [chloroplast] => Adenosine 5-diphosphate [chloroplast] + Orthophosphate [chloroplast] + 4 H+, proton [thylakoidLumen] | several | 3.6.3.14 | ATTanz_1_CG10130 and ATTanz_1_CG10200 and ATTanz_1_CG10660 and ATTanz_1_CG10670 and AtCg00130 and AtCg00140 | -
ATPase | Adenosine 5-diphosphate [chloroplast] + Orthophosphate [chloroplast] + 4 H+, proton [thylakoidLumen] + 0.0328775 prot_G01572 [chloroplast] + 0.032 prot_G01612 [chloroplast] + 0.00481268 prot_G01660 [chloroplast] + 0.0162728 prot_G01762 [chloroplast] + 0.0149979 prot_P56759 [chloroplast] + 0.00568091 prot_P56760 [chloroplast] => H2O, water [chloroplast] + Adenosine 5-triphosphate [chloroplast] + 3 H+, proton [chloroplast] | several | 3.6.3.14 | ATTanz_1_CG10370 and ATTanz_1_CG10380 and ATTanz_1_CG10860 and ATTanz_1_CG10870 and AtCg00130 and AtCg00140 | -
ATPase (reversible) | H2O, water [chloroplast] + Adenosine 5-triphosphate [chloroplast] + 3 H+, proton [chloroplast] + 0.0328775 prot_G01572 [chloroplast] + 0.032 prot_G01612 [chloroplast] + 0.00481268 prot_G01660 [chloroplast] + 0.0162728 prot_G01762 [chloroplast] + 0.0149979 prot_P56759 [chloroplast] + 0.00568091 prot_P56760 [chloroplast] => Adenosine 5-diphosphate [chloroplast] + Orthophosphate [chloroplast] + 4 H+, proton [thylakoidLumen] | several | 3.6.3.14 | ATTanz_1_CG10370 and ATTanz_1_CG10380 and ATTanz_1_CG10860 and ATTanz_1_CG10870 and AtCg00130 and AtCg00140 | -
ATPase | Adenosine 5-diphosphate [chloroplast] + Orthophosphate [chloroplast] + 4 H+, proton [thylakoidLumen] + 0.0328775 prot_G01680 [chloroplast] + 0.00481268 prot_G01758 [chloroplast] + 0.0162728 prot_G01766 [chloroplast] + 0.032 prot_G01773 [chloroplast] + 0.0149979 prot_P56759 [chloroplast] + 0.00568091 prot_P56760 [chloroplast] => H2O, water [chloroplast] + Adenosine 5-triphosphate [chloroplast] + 3 H+, proton [chloroplast] | several | 3.6.3.14 | ATTanz_1_CG10120 and ATTanz_1_CG10210 and ATTanz_1_CG10660 and ATTanz_1_CG10670 and AtCg00130 and AtCg00140 | -
ATPase (reversible) | H2O, water [chloroplast] + Adenosine 5-triphosphate [chloroplast] + 3 H+, proton [chloroplast] + 0.0328775 prot_G01680 [chloroplast] + 0.00481268 prot_G01758 [chloroplast] + 0.0162728 prot_G01766 [chloroplast] + 0.032 prot_G01773 [chloroplast] + 0.0149979 prot_P56759 [chloroplast] + 0.00568091 prot_P56760 [chloroplast] => Adenosine 5-diphosphate [chloroplast] + Orthophosphate [chloroplast] + 4 H+, proton [thylakoidLumen] | several | 3.6.3.14 | ATTanz_1_CG10120 and ATTanz_1_CG10210 and ATTanz_1_CG10660 and ATTanz_1_CG10670 and AtCg00130 and AtCg00140 | -
ATPase | Adenosine 5-diphosphate [chloroplast] + Orthophosphate [chloroplast] + 4 H+, proton [thylakoidLumen] + 0.032 prot_G01637 [chloroplast] + 0.0328775 prot_G01645 [chloroplast] + 0.0162728 prot_G01651 [chloroplast] + 0.00481268 prot_G01687 [chloroplast] + 0.0149979 prot_P56759 [chloroplast] + 0.00568091 prot_P56760 [chloroplast] => H2O, water [chloroplast] + Adenosine 5-triphosphate [chloroplast] + 3 H+, proton [chloroplast] | several | 3.6.3.14 | ATTanz_1_CG10050 and ATTanz_1_CG10060 and ATTanz_1_CG10770 and ATTanz_1_CG10780 and AtCg00130 and AtCg00140 | -
ATPase (reversible) | H2O, water [chloroplast] + Adenosine 5-triphosphate [chloroplast] + 3 H+, proton [chloroplast] + 0.032 prot_G01637 [chloroplast] + 0.0328775 prot_G01645 [chloroplast] + 0.0162728 prot_G01651 [chloroplast] + 0.00481268 prot_G01687 [chloroplast] + 0.0149979 prot_P56759 [chloroplast] + 0.00568091 prot_P56760 [chloroplast] => Adenosine 5-diphosphate [chloroplast] + Orthophosphate [chloroplast] + 4 H+, proton [thylakoidLumen] | several | 3.6.3.14 | ATTanz_1_CG10050 and ATTanz_1_CG10060 and ATTanz_1_CG10770 and ATTanz_1_CG10780 and AtCg00130 and AtCg00140 | -
ATPase | Adenosine 5-diphosphate [chloroplast] + Orthophosphate [chloroplast] + 4 H+, proton [thylakoidLumen] + 0.0328775 prot_G01645 [chloroplast] + 0.0162728 prot_G01651 [chloroplast] + 0.00481268 prot_G01660 [chloroplast] + 0.032 prot_G01773 [chloroplast] + 0.0149979 prot_P56759 [chloroplast] + 0.00568091 prot_P56760 [chloroplast] => H2O, water [chloroplast] + Adenosine 5-triphosphate [chloroplast] + 3 H+, proton [chloroplast] | several | 3.6.3.14 | ATTanz_1_CG10050 and ATTanz_1_CG10060 and ATTanz_1_CG10670 and ATTanz_1_CG10860 and AtCg00130 and AtCg00140 | -
ATPase (reversible) | H2O, water [chloroplast] + Adenosine 5-triphosphate [chloroplast] + 3 H+, proton [chloroplast] + 0.0328775 prot_G01645 [chloroplast] + 0.0162728 prot_G01651 [chloroplast] + 0.00481268 prot_G01660 [chloroplast] + 0.032 prot_G01773 [chloroplast] + 0.0149979 prot_P56759 [chloroplast] + 0.00568091 prot_P56760 [chloroplast] => Adenosine 5-diphosphate [chloroplast] + Orthophosphate [chloroplast] + 4 H+, proton [thylakoidLumen] | several | 3.6.3.14 | ATTanz_1_CG10050 and ATTanz_1_CG10060 and ATTanz_1_CG10670 and ATTanz_1_CG10860 and AtCg00130 and AtCg00140 | -
ATPase | Adenosine 5-diphosphate [chloroplast] + Orthophosphate [chloroplast] + 4 H+, proton [thylakoidLumen] + 0.032 prot_G01612 [chloroplast] + 0.0328775 prot_G01645 [chloroplast] + 0.0162728 prot_G01651 [chloroplast] + 0.00481268 prot_G01758 [chloroplast] + 0.0149979 prot_P56759 [chloroplast] + 0.00568091 prot_P56760 [chloroplast] => H2O, water [chloroplast] + Adenosine 5-triphosphate [chloroplast] + 3 H+, proton [chloroplast] | several | 3.6.3.14 | ATTanz_1_CG10050 and ATTanz_1_CG10060 and ATTanz_1_CG10660 and ATTanz_1_CG10870 and AtCg00130 and AtCg00140 | -
ATPase (reversible) | H2O, water [chloroplast] + Adenosine 5-triphosphate [chloroplast] + 3 H+, proton [chloroplast] + 0.032 prot_G01612 [chloroplast] + 0.0328775 prot_G01645 [chloroplast] + 0.0162728 prot_G01651 [chloroplast] + 0.00481268 prot_G01758 [chloroplast] + 0.0149979 prot_P56759 [chloroplast] + 0.00568091 prot_P56760 [chloroplast] => Adenosine 5-diphosphate [chloroplast] + Orthophosphate [chloroplast] + 4 H+, proton [thylakoidLumen] | several | 3.6.3.14 | ATTanz_1_CG10050 and ATTanz_1_CG10060 and ATTanz_1_CG10660 and ATTanz_1_CG10870 and AtCg00130 and AtCg00140 | -
ATPase | Adenosine 5-diphosphate [chloroplast] + Orthophosphate [chloroplast] + 4 H+, proton [thylakoidLumen] + 0.0162728 prot_G01651 [chloroplast] + 0.0328775 prot_G01680 [chloroplast] + 0.00481268 prot_G01687 [chloroplast] + 0.032 prot_G01773 [chloroplast] + 0.0149979 prot_P56759 [chloroplast] + 0.00568091 prot_P56760 [chloroplast] => H2O, water [chloroplast] + Adenosine 5-triphosphate [chloroplast] + 3 H+, proton [chloroplast] | several | 3.6.3.14 | ATTanz_1_CG10060 and ATTanz_1_CG10120 and ATTanz_1_CG10670 and ATTanz_1_CG10770 and AtCg00130 and AtCg00140 | -
ATPase (reversible) | H2O, water [chloroplast] + Adenosine 5-triphosphate [chloroplast] + 3 H+, proton [chloroplast] + 0.0162728 prot_G01651 [chloroplast] + 0.0328775 prot_G01680 [chloroplast] + 0.00481268 prot_G01687 [chloroplast] + 0.032 prot_G01773 [chloroplast] + 0.0149979 prot_P56759 [chloroplast] + 0.00568091 prot_P56760 [chloroplast] => Adenosine 5-diphosphate [chloroplast] + Orthophosphate [chloroplast] + 4 H+, proton [thylakoidLumen] | several | 3.6.3.14 | ATTanz_1_CG10060 and ATTanz_1_CG10120 and ATTanz_1_CG10670 and ATTanz_1_CG10770 and AtCg00130 and AtCg00140 | -
ATPase | Adenosine 5-diphosphate [chloroplast] + Orthophosphate [chloroplast] + 4 H+, proton [thylakoidLumen] + 0.032 prot_G01637 [chloroplast] + 0.0162728 prot_G01651 [chloroplast] + 0.0328775 prot_G01680 [chloroplast] + 0.00481268 prot_G01758 [chloroplast] + 0.0149979 prot_P56759 [chloroplast] + 0.00568091 prot_P56760 [chloroplast] => H2O, water [chloroplast] + Adenosine 5-triphosphate [chloroplast] + 3 H+, proton [chloroplast] | several | 3.6.3.14 | ATTanz_1_CG10060 and ATTanz_1_CG10120 and ATTanz_1_CG10660 and ATTanz_1_CG10780 and AtCg00130 and AtCg00140 | -
ATPase (reversible) | H2O, water [chloroplast] + Adenosine 5-triphosphate [chloroplast] + 3 H+, proton [chloroplast] + 0.032 prot_G01637 [chloroplast] + 0.0162728 prot_G01651 [chloroplast] + 0.0328775 prot_G01680 [chloroplast] + 0.00481268 prot_G01758 [chloroplast] + 0.0149979 prot_P56759 [chloroplast] + 0.00568091 prot_P56760 [chloroplast] => Adenosine 5-diphosphate [chloroplast] + Orthophosphate [chloroplast] + 4 H+, proton [thylakoidLumen] | several | 3.6.3.14 | ATTanz_1_CG10060 and ATTanz_1_CG10120 and ATTanz_1_CG10660 and ATTanz_1_CG10780 and AtCg00130 and AtCg00140 | -
ATPase | Adenosine 5-diphosphate [chloroplast] + Orthophosphate [chloroplast] + 4 H+, proton [thylakoidLumen] + 0.0328775 prot_G01645 [chloroplast] + 0.00481268 prot_G01687 [chloroplast] + 0.032 prot_G01773 [chloroplast] + 0.0162728 prot_G01787 [chloroplast] + 0.0149979 prot_P56759 [chloroplast] + 0.00568091 prot_P56760 [chloroplast] => H2O, water [chloroplast] + Adenosine 5-triphosphate [chloroplast] + 3 H+, proton [chloroplast] | several | 3.6.3.14 | ATTanz_1_CG10050 and ATTanz_1_CG10130 and ATTanz_1_CG10670 and ATTanz_1_CG10770 and AtCg00130 and AtCg00140 | -
ATPase (reversible) | H2O, water [chloroplast] + Adenosine 5-triphosphate [chloroplast] + 3 H+, proton [chloroplast] + 0.0328775 prot_G01645 [chloroplast] + 0.00481268 prot_G01687 [chloroplast] + 0.032 prot_G01773 [chloroplast] + 0.0162728 prot_G01787 [chloroplast] + 0.0149979 prot_P56759 [chloroplast] + 0.00568091 prot_P56760 [chloroplast] => Adenosine 5-diphosphate [chloroplast] + Orthophosphate [chloroplast] + 4 H+, proton [thylakoidLumen] | several | 3.6.3.14 | ATTanz_1_CG10050 and ATTanz_1_CG10130 and ATTanz_1_CG10670 and ATTanz_1_CG10770 and AtCg00130 and AtCg00140 | -
ATPase | Adenosine 5-diphosphate [chloroplast] + Orthophosphate [chloroplast] + 4 H+, proton [thylakoidLumen] + 0.032 prot_G01637 [chloroplast] + 0.0328775 prot_G01645 [chloroplast] + 0.00481268 prot_G01758 [chloroplast] + 0.0162728 prot_G01787 [chloroplast] + 0.0149979 prot_P56759 [chloroplast] + 0.00568091 prot_P56760 [chloroplast] => H2O, water [chloroplast] + Adenosine 5-triphosphate [chloroplast] + 3 H+, proton [chloroplast] | several | 3.6.3.14 | ATTanz_1_CG10050 and ATTanz_1_CG10130 and ATTanz_1_CG10660 and ATTanz_1_CG10780 and AtCg00130 and AtCg00140 | -
ATPase (reversible) | H2O, water [chloroplast] + Adenosine 5-triphosphate [chloroplast] + 3 H+, proton [chloroplast] + 0.032 prot_G01637 [chloroplast] + 0.0328775 prot_G01645 [chloroplast] + 0.00481268 prot_G01758 [chloroplast] + 0.0162728 prot_G01787 [chloroplast] + 0.0149979 prot_P56759 [chloroplast] + 0.00568091 prot_P56760 [chloroplast] => Adenosine 5-diphosphate [chloroplast] + Orthophosphate [chloroplast] + 4 H+, proton [thylakoidLumen] | several | 3.6.3.14 | ATTanz_1_CG10050 and ATTanz_1_CG10130 and ATTanz_1_CG10660 and ATTanz_1_CG10780 and AtCg00130 and AtCg00140 | -
ATPase | Adenosine 5-diphosphate [chloroplast] + Orthophosphate [chloroplast] + 4 H+, proton [thylakoidLumen] + 0.0162728 prot_G01651 [chloroplast] + 0.0328775 prot_G01681 [chloroplast] + 0.00481268 prot_G01758 [chloroplast] + 0.032 prot_G01773 [chloroplast] + 0.0149979 prot_P56759 [chloroplast] + 0.00568091 prot_P56760 [chloroplast] => H2O, water [chloroplast] + Adenosine 5-triphosphate [chloroplast] + 3 H+, proton [chloroplast] | several | 3.6.3.14 | ATTanz_1_CG10060 and ATTanz_1_CG10200 and ATTanz_1_CG10660 and ATTanz_1_CG10670 and AtCg00130 and AtCg00140 | -
ATPase (reversible) | H2O, water [chloroplast] + Adenosine 5-triphosphate [chloroplast] + 3 H+, proton [chloroplast] + 0.0162728 prot_G01651 [chloroplast] + 0.0328775 prot_G01681 [chloroplast] + 0.00481268 prot_G01758 [chloroplast] + 0.032 prot_G01773 [chloroplast] + 0.0149979 prot_P56759 [chloroplast] + 0.00568091 prot_P56760 [chloroplast] => Adenosine 5-diphosphate [chloroplast] + Orthophosphate [chloroplast] + 4 H+, proton [thylakoidLumen] | several | 3.6.3.14 | ATTanz_1_CG10060 and ATTanz_1_CG10200 and ATTanz_1_CG10660 and ATTanz_1_CG10670 and AtCg00130 and AtCg00140 | -
ATPase | Adenosine 5-diphosphate [chloroplast] + Orthophosphate [chloroplast] + 4 H+, proton [thylakoidLumen] + 0.0328775 prot_G01645 [chloroplast] + 0.00481268 prot_G01758 [chloroplast] + 0.0162728 prot_G01766 [chloroplast] + 0.032 prot_G01773 [chloroplast] + 0.0149979 prot_P56759 [chloroplast] + 0.00568091 prot_P56760 [chloroplast] => H2O, water [chloroplast] + Adenosine 5-triphosphate [chloroplast] + 3 H+, proton [chloroplast] | several | 3.6.3.14 | ATTanz_1_CG10050 and ATTanz_1_CG10210 and ATTanz_1_CG10660 and ATTanz_1_CG10670 and AtCg00130 and AtCg00140 | -
ATPase (reversible) | H2O, water [chloroplast] + Adenosine 5-triphosphate [chloroplast] + 3 H+, proton [chloroplast] + 0.0328775 prot_G01645 [chloroplast] + 0.00481268 prot_G01758 [chloroplast] + 0.0162728 prot_G01766 [chloroplast] + 0.032 prot_G01773 [chloroplast] + 0.0149979 prot_P56759 [chloroplast] + 0.00568091 prot_P56760 [chloroplast] => Adenosine 5-diphosphate [chloroplast] + Orthophosphate [chloroplast] + 4 H+, proton [thylakoidLumen] | several | 3.6.3.14 | ATTanz_1_CG10050 and ATTanz_1_CG10210 and ATTanz_1_CG10660 and ATTanz_1_CG10670 and AtCg00130 and AtCg00140 | -
ATPase | Adenosine 5-diphosphate [chloroplast] + Orthophosphate [chloroplast] + 4 H+, proton [thylakoidLumen] + 0.0328775 prot_G01633 [chloroplast] + 0.032 prot_G01637 [chloroplast] + 0.00481268 prot_G01660 [chloroplast] + 0.0162728 prot_G01762 [chloroplast] + 0.0149979 prot_P56759 [chloroplast] + 0.00568091 prot_P56760 [chloroplast] => H2O, water [chloroplast] + Adenosine 5-triphosphate [chloroplast] + 3 H+, proton [chloroplast] | several | 3.6.3.14 | ATTanz_1_CG10380 and ATTanz_1_CG10450 and ATTanz_1_CG10780 and ATTanz_1_CG10860 and AtCg00130 and AtCg00140 | -
ATPase (reversible) | H2O, water [chloroplast] + Adenosine 5-triphosphate [chloroplast] + 3 H+, proton [chloroplast] + 0.0328775 prot_G01633 [chloroplast] + 0.032 prot_G01637 [chloroplast] + 0.00481268 prot_G01660 [chloroplast] + 0.0162728 prot_G01762 [chloroplast] + 0.0149979 prot_P56759 [chloroplast] + 0.00568091 prot_P56760 [chloroplast] => Adenosine 5-diphosphate [chloroplast] + Orthophosphate [chloroplast] + 4 H+, proton [thylakoidLumen] | several | 3.6.3.14 | ATTanz_1_CG10380 and ATTanz_1_CG10450 and ATTanz_1_CG10780 and ATTanz_1_CG10860 and AtCg00130 and AtCg00140 | -
ATPase | Adenosine 5-diphosphate [chloroplast] + Orthophosphate [chloroplast] + 4 H+, proton [thylakoidLumen] + 0.0328775 prot_G01680 [chloroplast] + 0.00481268 prot_G01758 [chloroplast] + 0.032 prot_G01773 [chloroplast] + 0.0162728 prot_G01787 [chloroplast] + 0.0149979 prot_P56759 [chloroplast] + 0.00568091 prot_P56760 [chloroplast] => H2O, water [chloroplast] + Adenosine 5-triphosphate [chloroplast] + 3 H+, proton [chloroplast] | several | 3.6.3.14 | ATTanz_1_CG10120 and ATTanz_1_CG10130 and ATTanz_1_CG10660 and ATTanz_1_CG10670 and AtCg00130 and AtCg00140 | -
ATPase (reversible) | H2O, water [chloroplast] + Adenosine 5-triphosphate [chloroplast] + 3 H+, proton [chloroplast] + 0.0328775 prot_G01680 [chloroplast] + 0.00481268 prot_G01758 [chloroplast] + 0.032 prot_G01773 [chloroplast] + 0.0162728 prot_G01787 [chloroplast] + 0.0149979 prot_P56759 [chloroplast] + 0.00568091 prot_P56760 [chloroplast] => Adenosine 5-diphosphate [chloroplast] + Orthophosphate [chloroplast] + 4 H+, proton [thylakoidLumen] | several | 3.6.3.14 | ATTanz_1_CG10120 and ATTanz_1_CG10130 and ATTanz_1_CG10660 and ATTanz_1_CG10670 and AtCg00130 and AtCg00140 | -
ATPase | Adenosine 5-diphosphate [chloroplast] + Orthophosphate [chloroplast] + 4 H+, proton [thylakoidLumen] + 0.0328775 prot_G01645 [chloroplast] + 0.0162728 prot_G01651 [chloroplast] + 0.00481268 prot_G01687 [chloroplast] + 0.032 prot_G01773 [chloroplast] + 0.0149979 prot_P56759 [chloroplast] + 0.00568091 prot_P56760 [chloroplast] => H2O, water [chloroplast] + Adenosine 5-triphosphate [chloroplast] + 3 H+, proton [chloroplast] | several | 3.6.3.14 | ATTanz_1_CG10050 and ATTanz_1_CG10060 and ATTanz_1_CG10670 and ATTanz_1_CG10770 and AtCg00130 and AtCg00140 | -
ATPase (reversible) | H2O, water [chloroplast] + Adenosine 5-triphosphate [chloroplast] + 3 H+, proton [chloroplast] + 0.0328775 prot_G01645 [chloroplast] + 0.0162728 prot_G01651 [chloroplast] + 0.00481268 prot_G01687 [chloroplast] + 0.032 prot_G01773 [chloroplast] + 0.0149979 prot_P56759 [chloroplast] + 0.00568091 prot_P56760 [chloroplast] => Adenosine 5-diphosphate [chloroplast] + Orthophosphate [chloroplast] + 4 H+, proton [thylakoidLumen] | several | 3.6.3.14 | ATTanz_1_CG10050 and ATTanz_1_CG10060 and ATTanz_1_CG10670 and ATTanz_1_CG10770 and AtCg00130 and AtCg00140 | -
ATPase | Adenosine 5-diphosphate [chloroplast] + Orthophosphate [chloroplast] + 4 H+, proton [thylakoidLumen] + 0.032 prot_G01637 [chloroplast] + 0.0328775 prot_G01645 [chloroplast] + 0.0162728 prot_G01651 [chloroplast] + 0.00481268 prot_G01758 [chloroplast] + 0.0149979 prot_P56759 [chloroplast] + 0.00568091 prot_P56760 [chloroplast] => H2O, water [chloroplast] + Adenosine 5-triphosphate [chloroplast] + 3 H+, proton [chloroplast] | several | 3.6.3.14 | ATTanz_1_CG10050 and ATTanz_1_CG10060 and ATTanz_1_CG10660 and ATTanz_1_CG10780 and AtCg00130 and AtCg00140 | -
ATPase (reversible) | H2O, water [chloroplast] + Adenosine 5-triphosphate [chloroplast] + 3 H+, proton [chloroplast] + 0.032 prot_G01637 [chloroplast] + 0.0328775 prot_G01645 [chloroplast] + 0.0162728 prot_G01651 [chloroplast] + 0.00481268 prot_G01758 [chloroplast] + 0.0149979 prot_P56759 [chloroplast] + 0.00568091 prot_P56760 [chloroplast] => Adenosine 5-diphosphate [chloroplast] + Orthophosphate [chloroplast] + 4 H+, proton [thylakoidLumen] | several | 3.6.3.14 | ATTanz_1_CG10050 and ATTanz_1_CG10060 and ATTanz_1_CG10660 and ATTanz_1_CG10780 and AtCg00130 and AtCg00140 | -
ATPase | Adenosine 5-diphosphate [chloroplast] + Orthophosphate [chloroplast] + 4 H+, proton [thylakoidLumen] + 0.0162728 prot_G01651 [chloroplast] + 0.0328775 prot_G01680 [chloroplast] + 0.00481268 prot_G01758 [chloroplast] + 0.032 prot_G01773 [chloroplast] + 0.0149979 prot_P56759 [chloroplast] + 0.00568091 prot_P56760 [chloroplast] => H2O, water [chloroplast] + Adenosine 5-triphosphate [chloroplast] + 3 H+, proton [chloroplast] | several | 3.6.3.14 | ATTanz_1_CG10060 and ATTanz_1_CG10120 and ATTanz_1_CG10660 and ATTanz_1_CG10670 and AtCg00130 and AtCg00140 | -
ATPase (reversible) | H2O, water [chloroplast] + Adenosine 5-triphosphate [chloroplast] + 3 H+, proton [chloroplast] + 0.0162728 prot_G01651 [chloroplast] + 0.0328775 prot_G01680 [chloroplast] + 0.00481268 prot_G01758 [chloroplast] + 0.032 prot_G01773 [chloroplast] + 0.0149979 prot_P56759 [chloroplast] + 0.00568091 prot_P56760 [chloroplast] => Adenosine 5-diphosphate [chloroplast] + Orthophosphate [chloroplast] + 4 H+, proton [thylakoidLumen] | several | 3.6.3.14 | ATTanz_1_CG10060 and ATTanz_1_CG10120 and ATTanz_1_CG10660 and ATTanz_1_CG10670 and AtCg00130 and AtCg00140 | -
ATPase | Adenosine 5-diphosphate [chloroplast] + Orthophosphate [chloroplast] + 4 H+, proton [thylakoidLumen] + 0.0328775 prot_G01645 [chloroplast] + 0.00481268 prot_G01758 [chloroplast] + 0.032 prot_G01773 [chloroplast] + 0.0162728 prot_G01787 [chloroplast] + 0.0149979 prot_P56759 [chloroplast] + 0.00568091 prot_P56760 [chloroplast] => H2O, water [chloroplast] + Adenosine 5-triphosphate [chloroplast] + 3 H+, proton [chloroplast] | several | 3.6.3.14 | ATTanz_1_CG10050 and ATTanz_1_CG10130 and ATTanz_1_CG10660 and ATTanz_1_CG10670 and AtCg00130 and AtCg00140 | -
ATPase (reversible) | H2O, water [chloroplast] + Adenosine 5-triphosphate [chloroplast] + 3 H+, proton [chloroplast] + 0.0328775 prot_G01645 [chloroplast] + 0.00481268 prot_G01758 [chloroplast] + 0.032 prot_G01773 [chloroplast] + 0.0162728 prot_G01787 [chloroplast] + 0.0149979 prot_P56759 [chloroplast] + 0.00568091 prot_P56760 [chloroplast] => Adenosine 5-diphosphate [chloroplast] + Orthophosphate [chloroplast] + 4 H+, proton [thylakoidLumen] | several | 3.6.3.14 | ATTanz_1_CG10050 and ATTanz_1_CG10130 and ATTanz_1_CG10660 and ATTanz_1_CG10670 and AtCg00130 and AtCg00140 | -

Subsystem: Lightreactions